One subsystem of AGORA2 Pseudomonas fluorescens WH6, a genome-scale metabolic model of Pseudomonas fluorescens WH6, version 2.01: 5 reactions and 8 genes.
Reactions are grouped by the subsystem they have in other AGORA2 strains.

1. 8-amino-7-oxononanoate synthase, EC 2.3.1.47
   L-alanine + H+ + Pimeloyl-CoA <=> 8-Amino-7-oxononanoate + CO2 + CoA  (cytoplasm)
   Genes: PFWH6_RS26055

2. adenosylmethionine-8-amino-7-oxononanoate transaminase, EC 2.6.1.62
   8-Amino-7-oxononanoate + S-Adenosyl-L-methionine <=> S-Adenosyl-4-methylthio-2-oxobutanoate + 7,8-Diaminononanoate  (cytoplasm)
   Genes: PFWH6_RS26640 or PFWH6_RS25430

3. dethiobiotin synthase, EC 6.3.3.3
   ATP + CO2 + 7,8-Diaminononanoate => ADP + Dethiobiotin + 3 H+ + phosphate  (cytoplasm)
   Genes: PFWH6_RS26040

4. Biotin synthase, EC 2.8.1.6
   S-Adenosyl-L-methionine + Dethiobiotin + Sulfur => Biotin + 5-Deoxyadenosine + H+ + L-methionine  (cytoplasm)
   Genes: PFWH6_RS26060

5. biotin-carboxyl-carrier-protein:carbon-dioxide ligase (ADP-forming)
   Holocarboxylase (biotin covalent bound to Lys residue of apoC) + ATP + Bicarbonate => ADP + Carboxybiotin-carboxyl-carrier protein + H+ + phosphate  (cytoplasm)
   Genes: PFWH6_RS03085 and PFWH6_RS25700 and unknown gene and PFWH6_RS03080

Subsystem: Biotin metabolism